Glycolysis / Gluconeogenesis in Methanobrevibacter ruminantium (strain ATCC 35063 / DSM 1093 / JCM 13430 / M1)
Subsystem of Path2Models BMID000000141367, a genome-scale metabolic model of Methanobrevibacter ruminantium (strain ATCC 35063 / DSM 1093 / JCM 13430 / M1). It holds 27 reactions and 45 genes.
The model assigns no subsystems; reactions are grouped by the KEGG pathway of their KEGG reaction, so a group may be only a fragment of its pathway. Arrows are two-way because the pipeline did not curate directions.

1. D-fructose-1,6-bisphosphate D-glyceraldehyde-3-phosphate-lyase (glycerone-phosphate-forming), EC 4.1.2.13
   D-fructofuranose 1,6-bisphosphate(4-) <-> D-glyceraldehyde 3-phosphate + glycerone phosphate  (intracellular)
   Genes: fbp or MRU_RS05020 or MetaCyc_GHDG_1032_MONOMER

2. D-glyceraldehyde-3-phosphate aldose-ketose-isomerase, EC 5.3.1.1
   glycerone phosphate <-> D-glyceraldehyde 3-phosphate  (intracellular)
   Genes: tpiA or MetaCyc_GHDG_1875_MONOMER

3. D-glyceraldehyde-3-phosphate:NAD+ oxidoreductase (phosphorylating), EC 1.2.1.12, 1.2.1.13, 1.2.1.59
   H(+) + NADH(2-) + 3-phosphonato-D-glyceroyl phosphate(4-) <-> D-glyceraldehyde 3-phosphate + NAD(+) + phosphate  (intracellular)
   Genes: MRU_RS09290

4. D-glyceraldehyde-3-phosphate:NADP+ oxidoreductase (phosphorylating), EC 1.2.1.13, 1.2.1.59
   H(+) + 3-phosphonato-D-glyceroyl phosphate(4-) + NADPH <-> NADP(+) + D-glyceraldehyde 3-phosphate + phosphate  (intracellular)
   Genes: MRU_RS09290 or MetaCyc_GHDG_1909_MONOMER

5. Ethanol:NADP+ oxidoreductase, EC 1.1.1.1, 1.1.1.184, 1.1.1.191, 1.1.1.2, 1.1.1.21, 1.1.1.215, 1.1.1.263, 1.1.1.265, 1.1.1.283, 1.1.1.71, 1.1.1.72, 1.1.1.79, 1.1.1.91
   H(+) + NADPH + acetaldehyde <-> ethanol + NADP(+)  (intracellular)
   Genes: MRU_RS09245

6. ethanol:NAD+ oxidoreductase, EC 1.1.1.1, 1.1.1.6, 1.1.1.71, 1.1.1.78
   H(+) + NADH(2-) + acetaldehyde <-> ethanol + NAD(+)  (intracellular)
   Genes: MRU_RS09245 or MetaCyc_GHDG_1092_MONOMER

7. ethanol:cytochrome c oxidoreductase, EC 1.1.2.8
   2 H(+) + 2 ferrocytochrome c + acetaldehyde <-> 2 ferricytochrome c + ethanol  (intracellular)
   Genes: MRU_RS09245

8. ethanol:cytochrome c oxidoreductase, EC 1.1.2.7
   2 H(+) + 2 a reduced cytochrome cL + acetaldehyde <-> ethanol + 2 Cytochrome cL  (intracellular)
   Genes: MRU_RS09245

9. enzyme N6-(dihydrolipoyl)lysine:NAD+ oxidoreductase, EC 1.8.1.4
   H(+) + NADH(2-) + Enzyme N6-(lipoyl)lysine <-> dihydrolipoylprotein + NAD(+)  (intracellular)
   Genes: MRU_RS02395 or MRU_RS09145 or MRU_RS09150 or MRU_RS09155 or MRU_RS09160 or porC or porD or porA or porB

10. acetyl-CoA:enzyme N6-(dihydrolipoyl)lysine S-acetyltransferase, EC 2.3.1.12
   dihydrolipoylprotein + acetyl-CoA(4-) <-> CoA + [Dihydrolipoyllysine-residue acetyltransferase] S-acetyldihydrolipoyllysine  (intracellular)
   Genes: MRU_RS02395 or porC or porD or porA or porB

11. R03270, EC 1.2.4.1
   H(+) + [Dihydrolipoyllysine-residue acetyltransferase] S-acetyldihydrolipoyllysine + Thiamine diphosphate <-> 2-Hydroxyethyl-ThPP + Enzyme N6-(lipoyl)lysine  (intracellular)
   Genes: MRU_RS02395 or porC or porD or porA or porB

12. pyruvate:thiamin diphosphate acetaldehydetransferase (decarboxylating), EC 1.2.4.1, 2.2.1.6, 4.1.1.1
   H(+) + H(+) + pyruvate + Thiamine diphosphate <-> CO(2) + 2-Hydroxyethyl-ThPP  (intracellular)
   Genes: MRU_RS02085 or ilvN or MRU_RS11265 or MRU_RS02395 or porC or porD or porA or porB

13. pyruvate:ferredoxin 2-oxidoreductase (CoA-acetylating), EC 1.2.7.-, 1.2.7.1
   H(+) + CO(2) + reduced ferredoxin + acetyl-CoA(4-) <-> CoA + oxidized ferredoxin + pyruvate  (intracellular)
   Genes: porC or porD or porA or porB or MRU_RS02395 or MRU_RS07595 or MetaCyc_GHDG_574_MONOMER or MetaCyc_GHDG_575_MONOMER or MetaCyc_GHDG_577_MONOMER or MetaCyc_GHDG_576_MONOMER

14. ATP:pyruvate 2-O-phosphotransferase, EC 2.7.1.40
   pyruvate + ATP <-> H(+) + ADP + phosphoenolpyruvate  (intracellular)
   Genes: pyk or ndk or ppsA or MetaCyc_GHDG_665_MONOMER

15. 2-phospho-D-glycerate hydro-lyase (phosphoenolpyruvate-forming), EC 4.2.1.11
   H2O + phosphoenolpyruvate <-> 2-phospho-D-glycerate  (intracellular)
   Genes: eno or MetaCyc_GHDG_949_MONOMER

16. 2-Phospho-D-glycerate 2,3-phosphomutase, EC 5.4.2.1, 5.4.2.4
   3-phospho-D-glycerate <-> 2-phospho-D-glycerate  (intracellular)
   Genes: MRU_RS02325 or MRU_RS05715 or MetaCyc_GHDG_1173_MONOMER or MetaCyc_GHDG_482_MONOMER

17. ATP:oxaloacetate carboxy-lyase (transphosphorylating;phosphoenolpyruvate-forming), EC 4.1.1.49
   CO(2) + ADP + phosphoenolpyruvate <-> ATP + oxaloacetate  (intracellular)

18. Acetaldehyde:NAD+ oxidoreductase, EC 1.17.1.4, 1.2.1.18, 1.2.1.19, 1.2.1.21, 1.2.1.22, 1.2.1.24, 1.2.1.28, 1.2.1.3, 1.2.1.31, 1.2.1.32, 1.2.1.36, 1.2.1.39, 1.2.1.41, 1.2.1.46, 1.2.1.47, 1.2.1.48, 1.2.1.5, 1.2.1.69, 1.2.1.8, 1.5.1.12
   H2O + acetaldehyde + NAD(+) <-> 2 H(+) + NADH(2-) + acetate  (intracellular)
   Genes: MetaCyc_GHDG_702_MONOMER

19. Acetate:CoA ligase (AMP-forming), EC 6.2.1.1
   diphosphate(3-) + AMP + acetyl-CoA(4-) <-> CoA + acetate + ATP  (intracellular)
   Genes: MRU_RS07165 or MetaCyc_GHDG_1469_MONOMER

20. Acetate:CoA ligase (ADP-forming), EC 6.2.1.13
   CoA + acetate + ATP <-> acetyl-CoA(4-) + ADP + phosphate  (intracellular)
   Genes: MRU_RS07165 or MetaCyc_GHDG_1612_MONOMER

21. D-Fructose-1,6-bisphosphate 1-phosphohydrolase, EC 3.1.3.11
   H2O + D-fructofuranose 1,6-bisphosphate(4-) <-> beta-D-fructofuranose 6-phosphate(2-) + phosphate  (intracellular)
   Genes: fbp or MetaCyc_GHDG_1791_MONOMER or MetaCyc_GHDG_522_MONOMER

22. ATP:D-fructose-6-phosphate 1-phosphotransferase, EC 2.7.1.11
   H(+) + D-fructofuranose 1,6-bisphosphate(4-) + ADP <-> ATP + beta-D-fructofuranose 6-phosphate(2-)  (intracellular)
   Genes: fbp

23. ADP:D-fructose-6-phosphate 1-phosphotransferase, EC 2.7.1.146
   H(+) + AMP + D-fructofuranose 1,6-bisphosphate(4-) <-> ADP + beta-D-fructofuranose 6-phosphate(2-)  (intracellular)
   Genes: fbp

24. D-glucose-6-phosphate aldose-ketose-isomerase, EC 5.3.1.9
   beta-D-fructofuranose 6-phosphate(2-) <-> beta-D-glucose 6-phosphate(2-)  (intracellular)

25. alpha-D-Glucose 6-phosphate ketol-isomerase, EC 5.1.3.15, 5.3.1.9
   alpha-D-glucose 6-phosphate(2-) <-> beta-D-glucose 6-phosphate(2-)  (intracellular)

26. alpha-D-Glucose 1-phosphate 1,6-phosphomutase, EC 5.4.2.10, 5.4.2.2, 5.4.2.5, 5.4.2.6, 5.4.2.8
   alpha-D-glucose 6-phosphate(2-) <-> alpha-D-glucose 1-phosphate(2-)  (intracellular)
   Genes: glmM

27. ATP:3-phospho-D-glycerate 1-phosphotransferase, EC 2.7.2.3
   3-phosphonato-D-glyceroyl phosphate(4-) + ADP <-> 3-phospho-D-glycerate + ATP  (intracellular)
   Genes: MRU_RS09120 or MetaCyc_GHDG_1874_MONOMER